Pathway: Degradation of flavonoids - Halorhabdus sp. SVX81
KEGG pathway hasv00946
Organism: Halorhabdus sp. SVX81 (Prokaryotes > Archaea > Methanobacteriota > Halorhabdus)
The steps and any description are KEGG's general ones. This genome's genes are matched to them by orthology.
Class: Metabolism > Biosynthesis of other secondary metabolites

Flavonoids are polyphenolic compounds with the C6-C3-C6 skeleton structure. Natural flavonoids, including their O-glycoside and C-glycoside forms, are synthesized as plant secondary metabolites and thus ubiquitously found in foods of plant origin. Because of the potential health benefits of dietary flavonoids, there has been much interest in characterizing the involvement of gut microbiome and identifying key metabolites and their interactions. For example, equol metabolized from soy products is known to have estrogenic activity.

Reactions:
Daidzin => Daidzein. Daidzin + H2O <=> Daidzein + beta-D-Glucose (R13051, EC 3.2.1.21). Catalysed by beta-glucosidase: bglX2 (SVXHr_0257), bglX3 (SVXHr_0447), bglX4 (SVXHr_0562), bglX7 (SVXHr_1739).
Genistin => Genistein. Genistin + H2O <=> Genistein + beta-D-Glucose (R13052, EC 3.2.1.21). Catalysed by beta-glucosidase: bglX2, bglX3, bglX4, bglX7.
Rutin => Isoquercitrin. Rutin + H2O <=> Isoquercitrin + beta-L-Rhamnose (R13063, EC 3.2.1.40). Catalysed by alpha-L-rhamnosidase: ramA (SVXHr_1481).
Isoquercitrin => Quercetin. Isoquercitrin + H2O <=> Quercetin + beta-D-Glucose (R13065, EC 3.2.1.21). Catalysed by beta-glucosidase: bglX2, bglX3, bglX4, bglX7.
Naringin => Naringenin 7-O-beta-D-glucoside. Naringin + H2O <=> Naringenin 7-O-beta-D-glucoside + beta-L-Rhamnose (R13064, EC 3.2.1.40). Catalysed by alpha-L-rhamnosidase: ramA.
Naringenin 7-O-beta-D-glucoside => Naringenin. Naringenin 7-O-beta-D-glucoside + H2O <=> Naringenin + beta-D-Glucose (R13081, EC 3.2.1.21). Catalysed by beta-glucosidase: bglX2, bglX3, bglX4, bglX7.
